Purine synthesis in Bifidobacterium dentium ATCC 27679
Subsystem of AGORA2 Bifidobacterium dentium ATCC 27679, a genome-scale metabolic model of Bifidobacterium dentium ATCC 27679, version 2.01. It holds 12 reactions and 12 genes.

- N6-(1,2-Dicarboxyethyl)-AMP <=> AMP + Fumarate in the cytosol. adenylsuccinate lyase (EC 4.3.2.2), encoded by (HMPREF0168_RS05890 or WP_034255853.1) or (WP_034255853.1 or HMPREF0168_RS05890).
- (S)-2-[5-Amino-1-(5-phospho-D-ribosyl)imidazole-4-carboxamido]succinate <=> 5-Amino-1-(5-Phospho-D-ribosyl)imidazole-4-carboxamide + Fumarate in the cytosol. adenylosuccinate lyase (EC 4.3.2.2), encoded by (WP_034255853.1 or HMPREF0168_RS05890) or (HMPREF0168_RS05890 or WP_034255853.1).
- 10-Formyltetrahydrofolate + 5-Amino-1-(5-Phospho-D-ribosyl)imidazole-4-carboxamide <=> 5-Formamido-1-(5-phospho-D-ribosyl)imidazole-4-carboxamide + 5,6,7,8-Tetrahydrofolate in the cytosol. Phosphoribosylaminoimidazolecarboxamide Formyltransferase (EC 2.1.2.3), encoded by 871562.3.1519_12.peg.
- H2O + IMP <=> 5-Formamido-1-(5-phospho-D-ribosyl)imidazole-4-carboxamide in the cytosol. IMP Cyclohydrolase (EC 2.1.2.3, 3.5.4.10), encoded by 871562.3.1519_12.peg.
- L-glutamine + H2O + 5-Phospho-alpha-D-ribose 1-diphosphate => L-glutamate + Diphosphate + 5-Phospho-beta-D-ribosylamine in the cytosol. Glutamine Phosphoribosyldiphosphate Amidotransferase (EC 2.4.2.14), encoded by 871562.3.40.peg.
- ATP + Glycine + 5-Phospho-beta-D-ribosylamine => ADP + N1-(5-Phospho-D-ribosyl)glycinamide + H+ + phosphate in the cytosol. phosphoribosylglycinamide synthetase (EC 6.3.4.13), encoded by 871562.3.42.peg.
- 10-Formyltetrahydrofolate + N1-(5-Phospho-D-ribosyl)glycinamide => N2-Formyl-N1-(5-phospho-D-ribosyl)glycinamide + H+ + 5,6,7,8-Tetrahydrofolate in the cytosol. phosphoribosylglycinamide formyltransferase, irreversible (EC 2.1.2.2), encoded by 871562.3.34_4.peg.
- ATP + N2-Formyl-N1-(5-phospho-D-ribosyl)glycinamide + L-glutamine + H2O => ADP + 2-(Formamido)-N1-(5-phospho-D-ribosyl)acetamidine + L-glutamate + H+ + phosphate in the cytosol. Phosphoribosylformylglycinamidine Synthase (EC 6.3.5.3), encoded by 871562.3.36_5_6.peg or 871562.3.36_5_6.peg.
- ATP + 2-(Formamido)-N1-(5-phospho-D-ribosyl)acetamidine => ADP + 5-amino-1-(5-phospho-D-ribosyl)imidazole + 2 H+ + phosphate in the cytosol. phosphoribosylaminoimidazole synthase (EC 6.3.3.1), encoded by 871562.3.41_8.peg.
- 5-amino-1-(5-phospho-D-ribosyl)imidazole + ATP + Bicarbonate => 5-amino-1-(5-phospho-D-ribosyl)imidazole-4-carboxylate + ADP + H+ + phosphate in the cytosol. Phosphoribosylaminoimidazole carboxylase (EC 4.1.1.21), encoded by 871562.3.45_9.peg.
- 5-amino-1-(5-phospho-D-ribosyl)imidazole-4-carboxylate + L-aspartate + ATP => (S)-2-[5-Amino-1-(5-phospho-D-ribosyl)imidazole-4-carboxamido]succinate + ADP + H+ + phosphate in the cytosol. phosphoribosylaminoimidazolesuccinocarboxamide synthase (EC 6.3.2.6), encoded by 871562.3.35_10.peg.
- ATP + Formate + N1-(5-Phospho-D-ribosyl)glycinamide => ADP + N2-Formyl-N1-(5-phospho-D-ribosyl)glycinamide + H+ + phosphate in the cytosol. GAR transformylase-T (EC 2.1.2.-), encoded by HMPREF0168_RS06045 or WP_003842446.1.